A KEGG organism pathway
Organism: Xanthomonas hortorum (Prokaryotes > Bacteria > other Gammaproteobacteria > Xanthomonas)
Derived from the reference map by orthology, which does not show that the pathway is active here.

[Reactions]
- Propenoyl-CoA <=> 3-Hydroxypropionyl-CoA. 3-Hydroxypropionyl-CoA <=> Propenoyl-CoA + H2O (R03045, EC 4.2.1.17). Catalysed by 3-hydroxyacyl-CoA dehydrogenase / enoyl-CoA hydratase / 3-hydroxybutyryl-CoA epimerase: XJ27_08480.
- 3-Oxopropanoate => Acetyl-CoA. 3-Oxopropanoate + CoA + NAD+ <=> Acetyl-CoA + CO2 + NADH + H+ (R00705, EC 1.2.1.18, 1.2.1.27). Catalysed by malonate-semialdehyde dehydrogenase (acetylating) / methylmalonate-semialdehyde dehydrogenase: XJ27_08535.
- 3-Oxopropanoate => Acetyl-CoA. 3-Oxopropanoate + CoA + NADP+ <=> Acetyl-CoA + CO2 + NADPH + H+ (R00706, EC 1.2.1.18). Catalysed by malonate-semialdehyde dehydrogenase (acetylating) / methylmalonate-semialdehyde dehydrogenase: XJ27_08535.
- 3-Oxopropanoate <=> beta-Alanine. L-Alanine + 3-Oxopropanoate <=> Pyruvate + beta-Alanine (R00907, EC 2.6.1.18). Catalysed by beta-alanine--pyruvate transaminase: XJ27_06175.
- beta-Alanine => Pantothenate. ATP + (R)-Pantoate + beta-Alanine <=> AMP + Diphosphate + Pantothenate (R02473, EC 6.3.2.1). Catalysed by pantoate--beta-alanine ligase: XJ27_02340.
- L-Aspartate => beta-Alanine. L-Aspartate <=> beta-Alanine + CO2 (R00489, EC 4.1.1.11). Catalysed by aspartate 1-decarboxylase: XJ27_02345.
- 3-Aminopropanal => beta-Alanine. 3-Aminopropanal + NAD+ + H2O <=> beta-Alanine + NADH + H+ (R00904, EC 1.2.1.3). Catalysed by aldehyde dehydrogenase (NAD+): XJ27_10985.
- 4-Aminobutyraldehyde => 4-Aminobutanoate. 4-Aminobutyraldehyde + NAD+ + H2O <=> 4-Aminobutanoate + NADH + H+ (R02549, EC 1.2.1.3). Catalysed by aldehyde dehydrogenase (NAD+): XJ27_10985.

The pathway described above: beta-Alanine metabolism - Xanthomonas hortorum
KEGG pathway xhr00410
Class: Metabolism > Metabolism of other amino acids
